AGORA2 Klebsiella pneumoniae PR04: Steroid metabolism
Organism: Klebsiella pneumoniae PR04
5 reactions and 9 genes.
Reactions are grouped by the subsystem they have in other AGORA2 strains.

1. 5alpha-cholestan-3-one:NADP+ delta7-oxidoreductase
   5alpha-Cholestan-3-one + NADP+ ⇌ 4-Cholesten-3-one + H+ + NADPH  (cytoplasm)
   Genes: WP_004143751.1

2. 3alpha,7alpha,24-trihydroxy-5beta-cholestanoyl-CoA oxidoreductase (NAD)
   25(S)-trihydroxycoprostanoyl-CoA + NAD+ ⇌ 3a,7a-Dihydroxy-5b-24-oxocholestanoyl-CoA + H+ + NADH  (cytoplasm)
   Genes: G421_RS07770 or G421_RS20370

3. cholesterol ester acylhydrolase
   H2O + cholesterol ester ⇌ R total 2 position + cholesterol + H+  (cytoplasm)
   Genes: G421_RS09715 or WP_004174805.1 or WP_048255427.1

4. 11-Deoxycorticosterone ketol-isomerase
   11-deoxycorticosterone ⇌ 20-Hydroxy-3-oxopregn-4-en-21-al  (cytoplasm)
   Genes: G421_RS04870 or WP_002915510.1

5. Steryl-Sulfatase, EC 3.1.6.2
   3beta-hydroxyandrost-5-en-17-one 3-sulfate(1-) + H2O → 3beta-hydroxyandrost-5-en-17-one + H+ + sulfate  (cytoplasm)
   Genes: G421_RS23485